One subsystem of AGORA2 Porphyromonadaceae nov ERR2221378, a genome-scale metabolic model of Porphyromonadaceae nov ERR2221378, version 2.01: 5 reactions and 9 genes.
Reactions are grouped by the subsystem they have in other AGORA2 strains.

- Acetoacetate + ATP + Coenzyme A -> Acetoacetyl-CoA + AMP + Diphosphate in the cytoplasm. Acetoacetyl Coenzyme A:Acetate Coa-Transferase (EC 6.2.1.16), encoded by (ERR2221378.contigs.RAST.CDS.2098 or ERR2221378.contigs.RAST.CDS.2100 or ERR2221378.contigs.RAST.CDS.43 or ERR2221378.contigs.RAST.CDS.983) and unknown gene.
- Succinyl-CoA <-> (R)-methylmalonyl-CoA(5-) in the cytoplasm. Methylmalonyl-CoA mutase (EC 5.4.99.2), encoded by ERR2221378.contigs.RAST.CDS.2883 or ERR2221378.contigs.RAST.CDS.2882.
- (R)-methylmalonyl-CoA(5-) <-> (S)-methylmalonyl-CoA(5-) in the cytoplasm. methylmalonyl-CoA epimerase (EC 5.1.99.1), encoded by ERR2221378.contigs.RAST.CDS.1493.
- hydrogenphosphate + Propanoyl-CoA -> Coenzyme A + Propanoyl phosphate in the cytoplasm. Phosphate acetyltransferase (EC 2.3.1.8), encoded by ERR2221378.contigs.RAST.CDS.248.
- ADP + Propanoyl phosphate <-> ATP + Propionate in the cytoplasm. Propionate kinase (EC 2.7.2.1), encoded by ERR2221378.contigs.RAST.CDS.247.

Subsystem: Propanoate metabolism